Alternate Carbon and Nitrogen source, Amines and Polyamines Metabolism in an organism or community that the file does not name
Subsystem of SRR9274824.asm1 (Gibbons-Lab/2021_microbiome_course_data), a genome-scale metabolic model of an organism or community that the file does not name. It holds 11 reactions and 2 genes.
The model file names no subsystems; reactions are grouped by the subsystem or pathway that their identifiers have in BiGG, VMH, KEGG or MetaCyc, so a group may be only a fragment of its pathway.

- Choline sulfate + H2O -> Choline + H+ + Sulfate in the cytosol. CHOLINE-SULFATASE-RXN (EC 3.1.6.6), no gene assigned.
- Creatine cytosol + H2O -> Sarcosine + Urea in the cytosol. Creatinase, no gene assigned.
- O2 + Sarcosine + 5,6,7,8-Tetrahydrofolate -> Glycine + Hydrogen peroxide + 5,10-Methylenetetrahydrofolate in the cytosol. Sarcosine oxidase  tetrahydrofolate dependent, no gene assigned.
- L-Carnitine + NAD+ -> 3 dehydrocarnitine + H+ + NADH in the cytosol. Carnitine 3 dehydrogenase, no gene assigned.
- 3 dehydrocarnitine + Succinyl-CoA -> 3 dehydrocarnitine coenzyme A + Succinate in the cytosol. 3 oxoacid CoA transferase  Succinyl CoA dehydrocarnitine, no gene assigned.
- CoA + 3 dehydrocarnitine coenzyme A <-> Acetyl-CoA + Glycine betaine coenzyme A in the cytosol. Glycine betaine CoA C acetyltransferase, no gene assigned.
- Glycine betaine coenzyme A + H2O -> CoA + Glycine betaine + H+ in the cytosol. Glycine betaine CoA thioesterase, no gene assigned.
- Creatinine + H2O + H+ -> N Methylhydantoin + Ammonium in the cytosol. Creatinine iminohydrolase, encoded by k141_21_42.
- ATP + 2 H2O + N Methylhydantoin -> N Carbamoylsarcosine + ADP + 2 H+ + Phosphate in the cytosol. N methylhydantoinase  ATP hydrolysing, no gene assigned.
- N Carbamoylsarcosine + H2O + 2 H+ -> CO2 + Ammonium + Sarcosine in the cytosol. N carbamoylsarcosine amidohydrolase, no gene assigned.
- Putrescine + Pyruvate -> 4-Aminobutanal + L-Alanine in the cytosol. Putrescine Transaminase  pyruvate, encoded by k141_7_14.